Metabolic pathways - Anaerostipes hadrus (part 3 of 5)
KEGG pathway bprl01100
Organism: Anaerostipes hadrus (Prokaryotes > Bacteria > Clostridia > Anaerostipes)
Genes are placed on KEGG's reference pathway by orthology. The organism may not use every step.

[Thiamine biosynthesis, prokaryotes, AIR (+ DXP/tyrosine) => TMP/TPP (module M00127, partly present)]
4) 1-Deoxy-D-xylulose 5-phosphate + Iminoglycine + Thiocarboxy-[sulfur-carrier protein] <=> 2-[(2R,5Z)-2-Carboxy-4-methylthiazol-5(2H)-ylidene]ethyl phosphate. 1-Deoxy-D-xylulose 5-phosphate + Iminoglycine + Thiocarboxy-[sulfur-carrier protein] <=> 2-[(2R,5Z)-2-Carboxy-4-methylthiazol-5(2H)-ylidene]ethyl phosphate + Sulfur-carrier protein + 2 H2O (R10247, EC 2.8.1.10). Catalysed by thiazole synthase: CL2_17520.
5) 2-[(2R,5Z)-2-Carboxy-4-methylthiazol-5(2H)-ylidene]ethyl phosphate <=> 2-(2-Carboxy-4-methylthiazol-5-yl)ethyl phosphate. Reaction R09977. No gene is listed for this step.
6) New starting compound: Aminoimidazole ribotide <=> 4-Amino-2-methyl-5-(phosphooxymethyl)pyrimidine. Aminoimidazole ribotide + S-Adenosyl-L-methionine <=> 4-Amino-2-methyl-5-(phosphooxymethyl)pyrimidine + 5'-Deoxyadenosine + L-Methionine + Formate + CO (R03472, EC 4.1.99.17). Catalysed by phosphomethylpyrimidine synthase: CL2_21630.
7) 4-Amino-2-methyl-5-(phosphooxymethyl)pyrimidine <=> 4-Amino-5-hydroxymethyl-2-methylpyrimidine diphosphate. Reaction R04509 (CL2_13270), as in step 3 of module M00899.
8) 4-Amino-5-hydroxymethyl-2-methylpyrimidine diphosphate + 2-(2-Carboxy-4-methylthiazol-5-yl)ethyl phosphate <=> Thiamin monophosphate. 4-Amino-5-hydroxymethyl-2-methylpyrimidine diphosphate + 2-(2-Carboxy-4-methylthiazol-5-yl)ethyl phosphate <=> Thiamin monophosphate + Diphosphate + CO2 (R10712, EC 2.5.1.3). Catalysed by thiamine-phosphate pyrophosphorylase: CL2_10760.
9) Thiamin monophosphate <=> Thiamin diphosphate. Reaction R00617. No gene is listed for this step.

[Pimeloyl-ACP biosynthesis, BioC-BioH pathway, malonyl-ACP => pimeloyl-ACP (module M00572, partly present)]
1) Malonyl-[acyl-carrier protein] <=> Malonyl-[acp] methyl ester. Reaction R09543. No gene is listed for this step.
2) Malonyl-[acp] methyl ester <=> 3-Ketoglutaryl-[acp] methyl ester. Malonyl-[acp] methyl ester + Malonyl-[acyl-carrier protein] <=> 3-Ketoglutaryl-[acp] methyl ester + CO2 + Acyl-carrier protein (R10115, EC 2.3.1.179). Catalysed by 3-oxoacyl-[acyl-carrier-protein] synthase II: CL2_05910.
3) 3-Ketoglutaryl-[acp] methyl ester <=> 3-Hydroxyglutaryl-[acp] methyl ester. 3-Ketoglutaryl-[acp] methyl ester + NADPH + H+ <=> 3-Hydroxyglutaryl-[acp] methyl ester + NADP+ (R10116, EC 1.1.1.100). Catalysed by 3-oxoacyl-[acyl-carrier protein] reductase: CL2_05900, CL2_06930.
4) 3-Hydroxyglutaryl-[acp] methyl ester <=> Enoylglutaryl-[acp] methyl ester. 3-Hydroxyglutaryl-[acp] methyl ester <=> Enoylglutaryl-[acp] methyl ester + H2O (R10117, EC 4.2.1.59). Catalysed by 3-hydroxyacyl-[acyl-carrier-protein] dehydratase: CL2_05930.
5) Enoylglutaryl-[acp] methyl ester <=> Glutaryl-[acp] methyl ester. Reaction R10118. No gene is listed for this step.
6) Glutaryl-[acp] methyl ester <=> 3-Ketopimeloyl-[acp] methyl ester. Glutaryl-[acp] methyl ester + Malonyl-[acyl-carrier protein] <=> 3-Ketopimeloyl-[acp] methyl ester + CO2 + Acyl-carrier protein (R10119, EC 2.3.1.179). Catalysed by 3-oxoacyl-[acyl-carrier-protein] synthase II: CL2_05910.
7) 3-Ketopimeloyl-[acp] methyl ester <=> 3-Hydroxypimeloyl-[acp] methyl ester. 3-Ketopimeloyl-[acp] methyl ester + NADPH + H+ <=> 3-Hydroxypimeloyl-[acp] methyl ester + NADP+ (R10120, EC 1.1.1.100). Catalysed by 3-oxoacyl-[acyl-carrier protein] reductase: CL2_05900, CL2_06930.
8) 3-Hydroxypimeloyl-[acp] methyl ester <=> Enoylpimeloyl-[acp] methyl ester. 3-Hydroxypimeloyl-[acp] methyl ester <=> Enoylpimeloyl-[acp] methyl ester + H2O (R10121, EC 4.2.1.59). Catalysed by 3-hydroxyacyl-[acyl-carrier-protein] dehydratase: CL2_05930.
9) Enoylpimeloyl-[acp] methyl ester <=> Pimeloyl-[acyl-carrier protein] methyl ester. Reaction R10122. No gene is listed for this step.
10) Pimeloyl-[acyl-carrier protein] methyl ester <=> Pimeloyl-[acyl-carrier protein]. Reaction R09725. No gene is listed for this step.

[Siroheme biosynthesis, glutamyl-tRNA => siroheme (module M00846, partly present)]
1) L-Glutamyl-tRNA(Glu) <=> (S)-4-Amino-5-oxopentanoate. L-Glutamyl-tRNA(Glu) + NADPH + H+ <=> (S)-4-Amino-5-oxopentanoate + tRNA(Glu) + NADP+ (R04109, EC 1.2.1.70). Catalysed by glutamyl-tRNA reductase: CL2_13340.
2) (S)-4-Amino-5-oxopentanoate <=> 5-Aminolevulinate. 5-Aminolevulinate <=> (S)-4-Amino-5-oxopentanoate (R02272, EC 5.4.3.8). Catalysed by glutamate-1-semialdehyde 2,1-aminomutase: CL2_13330.
3) 5-Aminolevulinate <=> Porphobilinogen. 2 5-Aminolevulinate <=> Porphobilinogen + 2 H2O (R00036, EC 4.2.1.24). Catalysed by porphobilinogen synthase: CL2_13320.
4) Porphobilinogen <=> Hydroxymethylbilane. Reaction R00084. No gene is listed for this step.
5) Hydroxymethylbilane <=> Uroporphyrinogen III. Hydroxymethylbilane <=> Uroporphyrinogen III + H2O (R03165, EC 4.2.1.75). Catalysed by uroporphyrinogen III methyltransferase / synthase: CL2_13350.
6) Uroporphyrinogen III <=> Precorrin 2. 2 S-Adenosyl-L-methionine + Uroporphyrinogen III <=> 2 S-Adenosyl-L-homocysteine + Precorrin 2 (R03194, EC 2.1.1.107). Catalysed by uroporphyrinogen III methyltransferase / synthase: CL2_13350.
7) Precorrin 2 <=> Sirohydrochlorin. Precorrin 2 + NAD+ <=> Sirohydrochlorin + NADH + H+ (R03947, EC 1.3.1.76). Catalysed by precorrin-2 dehydrogenase: CL2_13310.
8) Sirohydrochlorin <=> Siroheme. Reaction R02864. No gene is listed for this step.

[Ascorbate degradation, ascorbate => D-xylulose-5P (module M00550, partly present)]
1) Ascorbate <=> L-Ascorbate 6-phosphate. Protein N(pi)-phospho-L-histidine + Ascorbate <=> Protein histidine + L-Ascorbate 6-phosphate (R07671, EC 2.7.1.194). Catalysed by ascorbate PTS system EIIA or EIIAB component: CL2_22900, CL2_23250, CL2_28390; ascorbate PTS system EIIB component: CL2_22910, CL2_23270, CL2_28410; ascorbate PTS system EIIC component: CL2_22920, CL2_23260, CL2_28400.
2) L-Ascorbate 6-phosphate <=> 3-Dehydro-L-gulonate 6-phosphate. L-Ascorbate 6-phosphate + H2O <=> 3-Dehydro-L-gulonate 6-phosphate (R07677, EC 3.1.1.-). Catalysed by L-ascorbate 6-phosphate lactonase: CL2_28450.
3) 3-Dehydro-L-gulonate 6-phosphate <=> L-Xylulose 5-phosphate. Reaction R07125. No gene is listed for this step.
4) L-Xylulose 5-phosphate <=> L-Ribulose 5-phosphate. L-Ribulose 5-phosphate <=> L-Xylulose 5-phosphate (R03244, EC 5.1.3.22). Catalysed by L-ribulose-5-phosphate 3-epimerase: CL2_28420.
5) L-Ribulose 5-phosphate <=> D-Xylulose 5-phosphate (R05850, EC 5.1.3.4). Catalysed by L-ribulose-5-phosphate 4-epimerase: CL2_09400, CL2_20440, CL2_21990, CL2_28440.

[Phenylalanine biosynthesis, chorismate => phenylpyruvate => phenylalanine (module M00024, partly present)]
1) Chorismate <=> Prephenate (R01715, EC 5.4.99.5). Catalysed by chorismate mutase: CL2_06880; chorismate mutase / prephenate dehydratase: CL2_10200.
2) Prephenate <=> Phenylpyruvate. Prephenate <=> Phenylpyruvate + H2O + CO2 (R01373, EC 4.2.1.51). Catalysed by chorismate mutase / prephenate dehydratase: CL2_10200.
3) Phenylpyruvate <=> L-Phenylalanine. L-Phenylalanine + 2-Oxoglutarate <=> Phenylpyruvate + L-Glutamate (R00694, EC 2.6.1.1, 2.6.1.9). Catalysed by histidinol-phosphate aminotransferase: CL2_25760; aspartate aminotransferase: CL2_25750.

[Tyrosine biosynthesis, chorismate => HPP => tyrosine (module M00025, partly present)]
1) Chorismate <=> Prephenate. Reaction R01715 (CL2_06880, CL2_10200), as in step 1 of module M00024.
2) Prephenate <=> 3-(4-Hydroxyphenyl)pyruvate. Prephenate + NAD+ <=> 3-(4-Hydroxyphenyl)pyruvate + CO2 + NADH + H+ (R01728, EC 1.3.1.12). Catalysed by prephenate dehydrogenase: CL2_16550.
3) 3-(4-Hydroxyphenyl)pyruvate <=> L-Tyrosine. L-Tyrosine + 2-Oxoglutarate <=> 3-(4-Hydroxyphenyl)pyruvate + L-Glutamate (R00734, EC 2.6.1.1, 2.6.1.9). Catalysed by histidinol-phosphate aminotransferase: CL2_25760; aspartate aminotransferase: CL2_25750.

[C10-C20 isoprenoid biosynthesis, bacteria (module M00364, partly present)]
1) Dimethylallyl diphosphate + Isopentenyl diphosphate <=> Geranyl diphosphate. Dimethylallyl diphosphate + Isopentenyl diphosphate <=> Diphosphate + Geranyl diphosphate (R01658, EC 2.5.1.1). Catalysed by geranylgeranyl diphosphate synthase, type II: CL2_03210.
2) Geranyl diphosphate + Isopentenyl diphosphate <=> trans,trans-Farnesyl diphosphate. Geranyl diphosphate + Isopentenyl diphosphate <=> Diphosphate + trans,trans-Farnesyl diphosphate (R02003, EC 2.5.1.10). Catalysed by geranylgeranyl diphosphate synthase, type II: CL2_03210.
3) trans,trans-Farnesyl diphosphate + Isopentenyl diphosphate <=> Geranylgeranyl diphosphate. trans,trans-Farnesyl diphosphate + Isopentenyl diphosphate <=> Diphosphate + Geranylgeranyl diphosphate (R02061, EC 2.5.1.29). Catalysed by geranylgeranyl diphosphate synthase, type II: CL2_03210.

[Pyrimidine ribonucleotide biosynthesis, UMP => UDP/UTP,CDP/CTP (module M00052, partly present)]
1) UMP <=> UDP. ATP + UMP <=> ADP + UDP (R00158, EC 2.7.4.22). Catalysed by uridylate kinase: CL2_02920.
2) UDP <=> UTP. Reaction R00156. No gene is listed for this step.
3) UTP <=> CTP. ATP + UTP + Ammonia <=> ADP + Orthophosphate + CTP (R00571, EC 6.3.4.2). Catalysed by CTP synthase: CL2_02640. Alternatively: ATP + UTP + L-Glutamine + H2O <=> ADP + Orthophosphate + CTP + L-Glutamate (R00573, EC 6.3.4.2). Catalysed by CTP synthase: CL2_02640.
4) CTP <=> CDP. Reaction R00570. No gene is listed for this step.

[C1-unit interconversion, prokaryotes (module M00140, partly present)]
1) Tetrahydrofolate <=> 5,10-Methylenetetrahydrofolate. 5,10-Methylenetetrahydrofolate + Glycine + H2O <=> Tetrahydrofolate + L-Serine (R00945, EC 2.1.2.1). Catalysed by glycine hydroxymethyltransferase: CL2_13990.
2) 5,10-Methylenetetrahydrofolate <=> 5,10-Methenyltetrahydrofolate. 5,10-Methylenetetrahydrofolate + NADP+ <=> 5,10-Methenyltetrahydrofolate + NADPH (R01220, EC 1.5.1.5). Catalysed by methylenetetrahydrofolate dehydrogenase (NADP+) / methenyltetrahydrofolate cyclohydrolase: CL2_00410.
3) 5,10-Methenyltetrahydrofolate <=> 10-Formyltetrahydrofolate. 5,10-Methenyltetrahydrofolate + H2O <=> 10-Formyltetrahydrofolate + H+ (R01655, EC 3.5.4.9). Catalysed by methylenetetrahydrofolate dehydrogenase (NADP+) / methenyltetrahydrofolate cyclohydrolase: CL2_00410.
4) 10-Formyltetrahydrofolate <=> Tetrahydrofolate. Reaction R00943. No gene is listed for this step.

[Isoleucine biosynthesis, pyruvate => 2-oxobutanoate (module M00535, partly present)]
1) Pyruvate <=> (R)-2-Methylmalate. Reaction R07399. No gene is listed for this step.
2) (R)-2-Methylmalate <=> 2-Methylmaleate. (R)-2-Methylmalate <=> 2-Methylmaleate + H2O (R03896, EC 4.2.1.35). Catalysed by 3-isopropylmalate/(R)-2-methylmalate dehydratase large subunit: CL2_16820, CL2_16840; 3-isopropylmalate/(R)-2-methylmalate dehydratase small subunit: CL2_16810, CL2_16830.
3) 2-Methylmaleate <=> D-erythro-3-Methylmalate. 2-Methylmaleate + H2O <=> D-erythro-3-Methylmalate (R03898, EC 4.2.1.35). Catalysed by 3-isopropylmalate/(R)-2-methylmalate dehydratase large subunit: CL2_16820, CL2_16840; 3-isopropylmalate/(R)-2-methylmalate dehydratase small subunit: CL2_16810, CL2_16830.
4) D-erythro-3-Methylmalate <=> 2-Oxobutanoate. 2-Oxobutanoate + CO2 + NADH + H+ <=> D-erythro-3-Methylmalate + NAD+ (R00994, EC 1.1.1.85). Catalysed by 3-isopropylmalate dehydrogenase: CL2_11000.

[Cysteine biosynthesis, methionine => cysteine (module M00609, partly present)]
1) L-Methionine <=> S-Adenosyl-L-methionine. Orthophosphate + Diphosphate + S-Adenosyl-L-methionine <=> ATP + L-Methionine + H2O (R00177, EC 2.5.1.6). Catalysed by S-adenosylmethionine synthetase: CL2_01990.
2) S-Adenosyl-L-methionine <=> S-Adenosyl-L-homocysteine. Reaction R10404. No gene is listed for this step.
3) S-Adenosyl-L-homocysteine <=> S-Ribosyl-L-homocysteine. S-Adenosyl-L-homocysteine + H2O <=> S-Ribosyl-L-homocysteine + Adenine (R00194, EC 3.2.2.9). Catalysed by adenosylhomocysteine nucleosidase: CL2_01240.
4) S-Ribosyl-L-homocysteine <=> L-Homocysteine. S-Ribosyl-L-homocysteine <=> (S)-4,5-Dihydroxypentane-2,3-dione + L-Homocysteine (R01291, EC 4.4.1.21). Catalysed by S-ribosylhomocysteine lyase: CL2_00620.
5) L-Homocysteine <=> L-Cystathionine. Reaction R10305. No gene is listed for this step.
6) L-Cystathionine <=> L-Cysteine. Reaction R01001. No gene is listed for this step.

[Pyrimidine deoxyribonucleotide biosynthesis, UDP => dTTP (module M00938, partly present)]
1) UDP <=> dUDP. Reaction R02018. No gene is listed for this step.
2) dUDP <=> dUTP. Reaction R02331. No gene is listed for this step.
3) dUTP <=> dUMP. dUTP + H2O <=> dUMP + Diphosphate (R02100, EC 3.6.1.23). Catalysed by dUTP diphosphatase: CL2_01270.
4) dUMP <=> dTMP. dUMP + 5,10-Methylenetetrahydrofolate <=> Dihydrofolate + dTMP (R02101, EC 2.1.1.45). Catalysed by thymidylate synthase: CL2_25790.
5) dTMP <=> dTDP. ATP + dTMP <=> ADP + dTDP (R02094, EC 2.7.4.9). Catalysed by dTMP kinase: CL2_18610.
6) dTDP <=> dTTP. Reaction R02093. No gene is listed for this step.

[Serine biosynthesis, glycerate-3P => serine (module M00020, partly present)]
1) 3-Phospho-D-glycerate <=> 3-Phosphonooxypyruvate. 3-Phospho-D-glycerate + NAD+ <=> 3-Phosphonooxypyruvate + NADH + H+ (R01513, EC 1.1.1.95). Catalysed by D-3-phosphoglycerate dehydrogenase / 2-oxoglutarate reductase: CL2_11050, CL2_20380.
2) 3-Phosphonooxypyruvate <=> O-Phospho-L-serine. O-Phospho-L-serine + 2-Oxoglutarate <=> 3-Phosphonooxypyruvate + L-Glutamate (R04173, EC 2.6.1.52). Catalysed by phosphoserine aminotransferase: CL2_11040.
3) O-Phospho-L-serine <=> L-Serine. Reaction R00582. No gene is listed for this step.

[Guanine ribonucleotide biosynthesis, IMP => GDP,GTP (module M00050, partly present)]
1) IMP <=> Xanthosine 5'-phosphate. IMP + NAD+ + H2O <=> Xanthosine 5'-phosphate + NADH + H+ (R01130, EC 1.1.1.205). Catalysed by IMP dehydrogenase: CL2_08870.
2) Xanthosine 5'-phosphate <=> GMP. Reaction R01230 or R01231. No gene is listed for this step.
3) GMP <=> GDP. ATP + GMP <=> ADP + GDP (R00332, EC 2.7.4.8). Catalysed by guanylate kinase: CL2_30590.
4) GDP <=> GTP. Reaction R00330. No gene is listed for this step.

[Glycogen degradation, glycogen => glucose-6P (module M00855, partly present)]
1) Starch <=> D-Glucose 1-phosphate. Starch + Orthophosphate <=> Amylose + D-Glucose 1-phosphate (R02111, EC 2.4.1.1). Catalysed by glycogen phosphorylase: CL2_07430; 4-alpha-glucanotransferase: CL2_23310.
2) D-Glucose 1-phosphate <=> D-Glucose 6-phosphate (R08639, EC 5.4.2.2). Catalysed by phosphoglucomutase: CL2_20460.

[Further reactions]
- Hexanoyl-CoA <=> trans-Hex-2-enoyl-CoA. Hexanoyl-CoA + FAD <=> trans-Hex-2-enoyl-CoA + FADH2 (R04751, EC 1.3.8.1). Catalysed by butyryl-CoA dehydrogenase: CL2_10550, CL2_16190, CL2_22160.
- 3-Oxohexanoyl-CoA <=> Butanoyl-CoA + Acetyl-CoA. Acetyl-CoA + Butanoyl-CoA <=> CoA + 3-Oxohexanoyl-CoA (R01177, EC 2.3.1.9). Catalysed by acetyl-CoA C-acetyltransferase: CL2_10520.
- Butanoyl-CoA <=> Crotonoyl-CoA. Butanoyl-CoA + FAD <=> FADH2 + Crotonoyl-CoA (R01175, EC 1.3.8.1). Catalysed by butyryl-CoA dehydrogenase: CL2_10550, CL2_16190, CL2_22160.
- Crotonoyl-CoA <=> (S)-3-Hydroxybutanoyl-CoA. (S)-3-Hydroxybutanoyl-CoA <=> Crotonoyl-CoA + H2O (R03026, EC 4.2.1.150). Catalysed by short-chain-enoyl-CoA hydratase: CL2_10530, CL2_16180.
- Acetoacetyl-CoA <=> Acetyl-CoA. 2 Acetyl-CoA <=> CoA + Acetoacetyl-CoA (R00238, EC 2.3.1.9). Catalysed by acetyl-CoA C-acetyltransferase: CL2_10520.
- Acetyl-CoA <=> Pyruvate. 2 Reduced ferredoxin + Acetyl-CoA + CO2 + 2 H+ <=> 2 Oxidized ferredoxin + Pyruvate + CoA (R01196, EC 1.2.7.1). Catalysed by pyruvate ferredoxin oxidoreductase alpha subunit: CL2_15590; pyruvate ferredoxin oxidoreductase delta subunit: CL2_15580; pyruvate ferredoxin oxidoreductase gamma subunit: CL2_15570; pyruvate-ferredoxin/flavodoxin oxidoreductase: CL2_05360.
- Acetyl-CoA <=> Pyruvate. Pyruvate + CoA + Oxidized flavodoxin <=> Acetyl-CoA + CO2 + Reduced flavodoxin (R10866, EC 1.2.8.1). Catalysed by pyruvate-ferredoxin/flavodoxin oxidoreductase: CL2_05360.
- Pyruvate <=> Phosphoenolpyruvate. ATP + Pyruvate + Orthophosphate <=> AMP + Phosphoenolpyruvate + Diphosphate (R00206, EC 2.7.9.1). Catalysed by pyruvate, orthophosphate dikinase: CL2_08990.
- Pyruvate <=> Oxaloacetate. ATP + Pyruvate + HCO3- <=> ADP + Orthophosphate + Oxaloacetate (R00344, EC 6.4.1.1). Catalysed by pyruvate carboxylase: CL2_00360.
- 2-Oxoglutarate <=> L-Glutamate. L-Glutamate + NADP+ + H2O <=> 2-Oxoglutarate + Ammonia + NADPH + H+ (R00248, EC 1.4.1.13, 1.4.1.4). Catalysed by glutamate dehydrogenase (NADP+): CL2_01740; glutamate synthase (NADPH) large chain: CL2_31000; glutamate synthase (NADPH) small chain: CL2_08850, CL2_31010.
- D-Erythrose 4-phosphate + Glycerone phosphate <=> Sedoheptulose 1,7-bisphosphate. Sedoheptulose 1,7-bisphosphate <=> Glycerone phosphate + D-Erythrose 4-phosphate (R01829, EC 4.1.2.13). Catalysed by fructose-bisphosphate aldolase, class II: CL2_01640, CL2_02480, CL2_05180, CL2_05410, CL2_08810, CL2_16270, CL2_19910, CL2_19920, CL2_22940.
- 5'-Methylthioadenosine <=> 5-Methylthio-D-ribose. 5'-Methylthioadenosine + H2O <=> Adenine + 5-Methylthio-D-ribose (R01401, EC 3.2.2.9). Catalysed by adenosylhomocysteine nucleosidase: CL2_01240.
- 5'-Methylthioadenosine <=> S-Methyl-5-thio-D-ribose 1-phosphate. 5'-Methylthioadenosine + Orthophosphate <=> Adenine + S-Methyl-5-thio-D-ribose 1-phosphate (R01402, EC 2.4.2.28). Catalysed by purine-nucleoside/S-methyl-5'-thioadenosine phosphorylase / adenosine deaminase: CL2_30410.
- trans-Anhydromevalonate 5-phosphate <=> Isopentenyl phosphate. trans-Anhydromevalonate 5-phosphate <=> Isopentenyl phosphate + CO2 (R12895, EC 4.1.1.126). Catalysed by flavin prenyltransferase: CL2_28590.
- D-Glycerate <=> 2-Phospho-D-glycerate. D-Glycerate + ATP <=> 2-Phospho-D-glycerate + ADP (R08572, EC 2.7.1.165). Catalysed by glycerate 2-kinase: CL2_21850.
- alpha-D-Glucose 6-phosphate <=> beta-D-Glucose 6-phosphate (R02739, EC 5.3.1.9). Catalysed by glucose-6-phosphate isomerase: CL2_20950; glucose-6-phosphate isomerase, archaeal: CL2_24330.
- L-Glutamate <=> L-Glutamyl-tRNA(Glu). tRNA(Glu) + L-Glutamate + ATP <=> L-Glutamyl-tRNA(Glu) + Diphosphate + AMP (R05578, EC 6.1.1.17). Catalysed by glutamyl-tRNA synthetase: CL2_08570.
- 2-Phosphoglycolate <=> Glycolate. 2-Phosphoglycolate + H2O <=> Glycolate + Orthophosphate (R01334, EC 3.1.3.18). Catalysed by phosphoglycolate phosphatase: CL2_02530.
- Uridine <=> alpha-D-Ribose 1-phosphate. Uridine + Orthophosphate <=> Uracil + alpha-D-Ribose 1-phosphate (R01876, EC 2.4.2.2). Catalysed by pyrimidine-nucleoside phosphorylase: CL2_20540.
- Guanosine <=> alpha-D-Ribose 1-phosphate. Guanosine + Orthophosphate <=> Guanine + alpha-D-Ribose 1-phosphate (R02147, EC 2.4.2.1). Catalysed by purine-nucleoside phosphorylase: CL2_27960; purine-nucleoside/S-methyl-5'-thioadenosine phosphorylase / adenosine deaminase: CL2_30410.
- 4-Hydroxy-3-polyprenylbenzoate <=> 2-Polyprenylphenol. 2-Polyprenylphenol + CO2 <=> 4-Hydroxy-3-polyprenylbenzoate (R04985, EC 4.1.1.98). Catalysed by flavin prenyltransferase: CL2_28590.
- Xylitol <=> D-Xylulose. Xylitol + NAD+ <=> D-Xylulose + NADH + H+ (R01896, EC 1.1.1.14). Catalysed by L-iditol 2-dehydrogenase: CL2_08820, CL2_20610, CL2_27810.
- D-Xylulose <=> D-Xylulose 5-phosphate. ATP + D-Xylulose <=> ADP + D-Xylulose 5-phosphate (R01639, EC 2.7.1.17). Catalysed by xylulokinase: CL2_05690, CL2_25290.
- N-Succinyl-2-L-amino-6-oxoheptanedioate <=> N-Succinyl-LL-2,6-diaminoheptanedioate. N-Succinyl-LL-2,6-diaminoheptanedioate + 2-Oxoglutarate <=> N-Succinyl-2-L-amino-6-oxoheptanedioate + L-Glutamate (R04475, EC 2.6.1.17). Catalysed by acetylornithine/N-succinyldiaminopimelate aminotransferase: CL2_03910, CL2_13170.
- Cob(II)yrinate a,c diamide <=> Adenosyl cobyrinate a,c diamide. 2 ATP + 2 Cob(II)yrinate a,c diamide + [Reduced NADPH---hemoprotein reductase] <=> 2 Triphosphate + 2 Adenosyl cobyrinate a,c diamide + [Oxidized NADPH---hemoprotein reductase] (R12184, EC 2.5.1.17). Catalysed by cob(I)alamin adenosyltransferase: CL2_10010.
- (3S)-3-Hydroxyadipyl-CoA <=> 3-Oxoadipyl-CoA. (3S)-3-Hydroxyadipyl-CoA + NAD+ <=> 3-Oxoadipyl-CoA + NADH + H+ (R06941, EC 1.1.1.157). Catalysed by 3-hydroxybutyryl-CoA dehydrogenase: CL2_10540.
- Oxaloacetate + Propanoyl-CoA <=> 2-Methylcitrate. 2-Methylcitrate + CoA <=> Propanoyl-CoA + Oxaloacetate + H2O (R00931, EC 2.3.3.5). Catalysed by 2-methylcitrate synthase: CL2_25210, CL2_28290.
- L-Leucine <=> 4-Methyl-2-oxopentanoate. L-Leucine + 2-Oxoglutarate <=> 4-Methyl-2-oxopentanoate + L-Glutamate (R01090, EC 2.6.1.42). Catalysed by branched-chain amino acid aminotransferase: CL2_08340.
- D-Fructose 6-phosphate <=> D-Mannose 6-phosphate. D-Mannose 6-phosphate <=> D-Fructose 6-phosphate (R00772, EC 5.3.1.8). Catalysed by mannose-6-phosphate isomerase: CL2_18040.
- Oxaloacetate <=> L-Aspartate. L-Aspartate + 2-Oxoglutarate <=> Oxaloacetate + L-Glutamate (R00355, EC 2.6.1.1). Catalysed by aspartate aminotransferase: CL2_25750.
- Pyruvate <=> L-Alanine. L-Alanine + 2-Oxoglutarate <=> Pyruvate + L-Glutamate (R00258, EC 2.6.1.2). Catalysed by alanine-synthesizing transaminase: CL2_25400.
- Anthraniloyl-CoA <=> 2-Methylquinolin-4-ol. Anthraniloyl-CoA + 2 Malonyl-CoA <=> 2-Methylquinolin-4-ol + 3 CO2 + 3 CoA (R12049, EC 2.3.1.-). Catalysed by acyl carrier protein: CL2_05880.
- Indoleglycerol phosphate <=> Indole. Indoleglycerol phosphate <=> Indole + D-Glyceraldehyde 3-phosphate (R02340, EC 4.2.1.20). Catalysed by tryptophan synthase alpha chain: CL2_25740; tryptophan synthase beta chain: CL2_25730.
- L-2-Amino-6-oxoheptanedioate <=> meso-2,6-Diaminoheptanedioate. meso-2,6-Diaminoheptanedioate + NADP+ + H2O <=> L-2-Amino-6-oxoheptanedioate + Ammonia + NADPH + H+ (R02755, EC 1.4.1.16). Catalysed by diaminopimelate dehydrogenase: CL2_13780.
- 5,10-Methylenetetrahydrofolate <=> 5-Methyltetrahydrofolate. 5-Methyltetrahydrofolate + NAD+ <=> 5,10-Methylenetetrahydrofolate + NADH + H+ (R07168, EC 1.5.1.54). Catalysed by methylenetetrahydrofolate reductase (NADH): CL2_17280.
- 2-Oxo-3-hydroxy-4-phosphobutanoate <=> O-Phospho-4-hydroxy-L-threonine. O-Phospho-4-hydroxy-L-threonine + 2-Oxoglutarate <=> 2-Oxo-3-hydroxy-4-phosphobutanoate + L-Glutamate (R05085, EC 2.6.1.52). Catalysed by phosphoserine aminotransferase: CL2_11040.
- Adenosine <=> Inosine. Adenosine + H2O <=> Inosine + Ammonia (R01560, EC 3.5.4.4). Catalysed by purine-nucleoside/S-methyl-5'-thioadenosine phosphorylase / adenosine deaminase: CL2_30410.
- Inosine <=> Hypoxanthine. Inosine + Orthophosphate <=> Hypoxanthine + alpha-D-Ribose 1-phosphate (R01863, EC 2.4.2.1). Catalysed by purine-nucleoside phosphorylase: CL2_27960; purine-nucleoside/S-methyl-5'-thioadenosine phosphorylase / adenosine deaminase: CL2_30410.
- Thiamin monophosphate <=> Thiamine. Thiamin monophosphate + H2O <=> Thiamine + Orthophosphate (R02135, EC 3.1.3.100). Catalysed by ribosome biogenesis GTPase / thiamine phosphate phosphatase: CL2_24670.
- Thiamine <=> Thiamin diphosphate. ATP + Thiamine <=> AMP + Thiamin diphosphate (R00619, EC 2.7.6.2). Catalysed by thiamine pyrophosphokinase: CL2_24680.
- 2-trans,6-trans-Farnesal <=> Farnesoic acid. 2-trans,6-trans-Farnesal + NAD+ + H2O <=> Farnesoic acid + NADH + H+ (R08146, EC 1.2.1.3). Catalysed by aldehyde dehydrogenase (NAD+): CL2_13720.
- Dethiobiotin <=> Biotin. Dethiobiotin + Sulfur donor + 2 S-Adenosyl-L-methionine + 2 e- + 2 H+ <=> Biotin + 2 L-Methionine + 2 5'-Deoxyadenosine (R01078, EC 2.8.1.6). Catalysed by biotin synthase: CL2_04810, CL2_09980.
- L-Threonine <=> 2-Oxobutanoate. L-Threonine <=> 2-Oxobutanoate + Ammonia (R00996, EC 4.3.1.19). Catalysed by threonine dehydratase: CL2_07870.
- 7,8-Dihydroneopterin 3'-triphosphate <=> 6-Pyruvoyltetrahydropterin. 7,8-Dihydroneopterin 3'-triphosphate <=> 6-Pyruvoyltetrahydropterin + Triphosphate (R04286, EC 4.2.3.12). Catalysed by 6-pyruvoyltetrahydropterin/6-carboxytetrahydropterin synthase: CL2_30930.
- Ammonia <=> L-Glutamine. ATP + L-Glutamate + Ammonia <=> ADP + Orthophosphate + L-Glutamine (R00253, EC 6.3.1.2). Catalysed by glutamine synthetase: CL2_09730, CL2_17150.
- Propanoyl-CoA <=> Propenoyl-CoA. Electron-transferring flavoprotein + Propanoyl-CoA <=> Reduced electron-transferring flavoprotein + Propenoyl-CoA (R04432, EC 1.3.8.1). Catalysed by butyryl-CoA dehydrogenase: CL2_10550, CL2_16190, CL2_22160.
- O-Phospho-L-homoserine <=> L-Threonine. O-Phospho-L-homoserine + H2O <=> L-Threonine + Orthophosphate (R01466, EC 4.2.3.1). Catalysed by threonine synthase: CL2_26710.
- GTP <=> (8S)-3',8-Cyclo-7,8-dihydroguanosine 5'-triphosphate. GTP + S-Adenosyl-L-methionine + Reduced acceptor <=> (8S)-3',8-Cyclo-7,8-dihydroguanosine 5'-triphosphate + 5'-Deoxyadenosine + L-Methionine + Acceptor (R09394, EC 4.1.99.22). Catalysed by GTP 3',8-cyclase: CL2_13400.
- (8S)-3',8-Cyclo-7,8-dihydroguanosine 5'-triphosphate <=> Precursor Z. (8S)-3',8-Cyclo-7,8-dihydroguanosine 5'-triphosphate + H2O <=> Precursor Z + Diphosphate (R11372, EC 4.6.1.17). Catalysed by cyclic pyranopterin monophosphate synthase: CL2_13410.
- L-Serine <=> Pyruvate. L-Serine <=> Pyruvate + Ammonia (R00220, EC 4.3.1.17, 4.3.1.19). Catalysed by L-serine dehydratase: CL2_04930, CL2_04940, CL2_05250, CL2_05260; threonine dehydratase: CL2_07870.
- 3-Aminopropanal <=> beta-Alanine. 3-Aminopropanal + NAD+ + H2O <=> beta-Alanine + NADH + H+ (R00904, EC 1.2.1.3). Catalysed by aldehyde dehydrogenase (NAD+): CL2_13720.
- AMP <=> ADP. ATP + AMP <=> 2 ADP (R00127, EC 2.7.4.3). Catalysed by adenylate kinase: CL2_06280.
- N4-Acetylaminobutanal <=> 4-Acetamidobutanoate. N4-Acetylaminobutanal + NAD+ + H2O <=> 4-Acetamidobutanoate + NADH + H+ (R05050, EC 1.2.1.3). Catalysed by aldehyde dehydrogenase (NAD+): CL2_13720.
- Sulfate <=> Adenylyl sulfate. ATP + Sulfate <=> Diphosphate + Adenylyl sulfate (R00529, EC 2.7.7.4). Catalysed by sulfate adenylyltransferase subunit 1: CL2_12040; sulfate adenylyltransferase subunit 2: CL2_12030.
- Sulfite <=> Hydrogen sulfide. Hydrogen sulfide + 6 Oxidized ferredoxin + 3 H2O <=> Sulfite + 6 Reduced ferredoxin + 6 H+ (R00859, EC 1.8.7.1). Catalysed by sulfite reductase (ferredoxin): CL2_13300.
- Adenylyl sulfate <=> Sulfite. AMP + Sulfite + FAD <=> Adenylyl sulfate + FADH2 (R08553, EC 1.8.99.2). Catalysed by adenylylsulfate reductase, subunit A: CL2_12010; adenylylsulfate reductase, subunit B: CL2_12020.
- 1-Acyl-sn-glycerol 3-phosphate <=> Phosphatidate. Phosphatidate + CoA <=> 1-Acyl-sn-glycerol 3-phosphate + Acyl-CoA (R02241, EC 2.3.1.51). Catalysed by 1-acyl-sn-glycerol-3-phosphate acyltransferase: CL2_23460.
- 2,5-Dioxopentanoate <=> 2-Oxoglutarate. 2,5-Dioxopentanoate + NADP+ + H2O <=> 2-Oxoglutarate + NADPH + H+ (R00264, EC 1.2.1.3). Catalysed by aldehyde dehydrogenase (NAD+): CL2_13720.
- (S)-1-Pyrroline-5-carboxylate <=> L-Proline. L-Proline + NAD+ <=> (S)-1-Pyrroline-5-carboxylate + NADH + H+ (R01248, EC 1.5.1.2). Catalysed by pyrroline-5-carboxylate reductase: CL2_07510.
- alpha-D-Glucose 6-phosphate <=> D-Glucose 1-phosphate. D-Glucose 1-phosphate <=> alpha-D-Glucose 6-phosphate (R00959, EC 5.4.2.2). Catalysed by phosphoglucomutase: CL2_20460.
- L-Arogenate <=> L-Phenylalanine. L-Arogenate <=> L-Phenylalanine + H2O + CO2 (R00691, EC 4.2.1.51). Catalysed by chorismate mutase / prephenate dehydratase: CL2_10200.
- UDP-alpha-D-galactose <=> UDP-alpha-D-galactofuranose (R00505, EC 5.4.99.9). Catalysed by UDP-galactopyranose mutase: CL2_23810, CL2_24050.
- D-Ribose 5-phosphate <=> 5-Phospho-alpha-D-ribose 1-diphosphate. ATP + D-Ribose 5-phosphate <=> AMP + 5-Phospho-alpha-D-ribose 1-diphosphate (R01049, EC 2.7.6.1). Catalysed by ribose-phosphate pyrophosphokinase: CL2_18930.
- D-Ribose 5-phosphate + D-Glyceraldehyde 3-phosphate + L-Glutamine <=> Pyridoxal phosphate. D-Ribose 5-phosphate + D-Glyceraldehyde 3-phosphate + L-Glutamine <=> Pyridoxal phosphate + L-Glutamate + 3 H2O + Orthophosphate (R10089, EC 4.3.3.6). Catalysed by pyridoxal 5'-phosphate synthase pdxS subunit: CL2_04070; pyridoxal 5'-phosphate synthase pdxT subunit: CL2_04060.
- 6-Deoxy-6-sulfo-D-fructose <=> 6-Deoxy-6-sulfo-D-fructose 1-phosphate. ATP + 6-Deoxy-6-sulfo-D-fructose <=> ADP + 6-Deoxy-6-sulfo-D-fructose 1-phosphate (R10970, EC 2.7.1.184). Catalysed by sulfofructose kinase: CL2_22960.
- Malonyl-[acyl-carrier protein] + Hexadecanoyl-[acp] <=> 3-Oxostearoyl-[acp]. Hexadecanoyl-[acp] + Malonyl-[acyl-carrier protein] <=> 3-Oxostearoyl-[acp] + Acyl-carrier protein + CO2 (R07762, EC 2.3.1.179). Catalysed by 3-oxoacyl-[acyl-carrier-protein] synthase II: CL2_05910.
- 3-Oxostearoyl-[acp] <=> (3R)-3-Hydroxyoctadecanoyl-[acyl-carrier protein]. 3-Oxostearoyl-[acp] + NADPH + H+ <=> (3R)-3-Hydroxyoctadecanoyl-[acyl-carrier protein] + NADP+ (R07763, EC 1.1.1.100). Catalysed by 3-oxoacyl-[acyl-carrier protein] reductase: CL2_05900, CL2_06930.
- (3R)-3-Hydroxyoctadecanoyl-[acyl-carrier protein] <=> (2E)-Octadecenoyl-[acp]. (3R)-3-Hydroxyoctadecanoyl-[acyl-carrier protein] <=> (2E)-Octadecenoyl-[acp] + H2O (R07764, EC 2.3.1.-, 4.2.1.-). Catalysed by 3-hydroxyacyl-[acyl-carrier-protein] dehydratase: CL2_05930.
